coh2_transposed_filled_constrained (YahyaFarooqi/AntiGEM), a genome-scale metabolic model of Bacillus subtilis subsp. subtilis str. 168: subsystems with one or two reactions
The model file names no subsystems; reactions are grouped by the subsystem or pathway that their identifiers have in BiGG, VMH, KEGG or MetaCyc, so a group may be only a fragment of its pathway.

Ubiquinone and other terpenoid-quinone biosynthesis
1. 2 succinyl 6 hydroxy 2 4 cyclohexadiene 1 carboxylate synthase (2S6HCCi), EC 4.1.1.71, 4.2.99.20, 2.5.1.64, 2.2.1.9, 4.1.3.-
   2-Oxoglutarate + H+ + Isochorismate => 2-Succinyl-6-hydroxy-2,4-cyclohexadiene-1-carboxylate + CO2 + Pyruvate  (cytosol)
   Genes: menD [BSU30820]

Methane metabolism
1. Formate dehydrogenase (FDH), EC 1.2.1.2
   Formate + NAD+ => CO2 + NADH  (cytosol)
   Genes: (fdhD [BSU36710] and yjgC [BSU12160]) or (fdhD [BSU36710] and yrhE [BSU27220]) or (fdhD [BSU36710] and yoaE [BSU18570])

Fructose and mannose metabolism
1. D Fructose 1 phosphate D glyceraldehyde 3 phosphate lyase (FBA2), EC 4.1.2.13
   D-Fructose 1-phosphate => Dihydroxyacetone phosphate + D-Glyceraldehyde  (cytosol)
   Genes: fbaA [BSU37120] or iolJ [BSU39670]

Pyruvate metabolism
1. Phosphotransacetylase (PTAr), EC 2.3.1.8
   Acetyl-CoA + Phosphate => Acetyl phosphate + CoA  (cytosol)
   Genes: pta [BSU37660]
2. Acetate kinase (ACKr), EC 2.7.2.15, 2.7.2.1
   Acetyl phosphate + ADP => Acetate + ATP  (cytosol)
   Genes: ackA [BSU29470]

Carbohydrate Metabolism
1. Acetolactate decarboxylase (ACLDC), EC 4.1.1.5
   (S)-2-Acetolactate + H+ => R Acetoin + CO2  (cytosol)
   Genes: alsD [BSU36000]

Sulfur metabolism
1. Adenosine 5'-phosphosulfate reductase; (APSR), EC 1.8.4.10
   Adenosine 5'-phosphosulfate + Reduced thioredoxin => AMP + 2 H+ + Sulfite + Oxidized thioredoxin  (cytosol)
   Genes: cysH [BSU15570]

Alternate Carbon, Butanediol Metabolism
1. Acetoin dehydrogenase (ACTD2)
   R Acetoin + CoA + NAD+ => Acetaldehyde + Acetyl-CoA + H+ + NADH  (cytosol)
   Genes: (acuA [BSU29690] and acuB [BSU29700] and acuC [BSU29710]) or (acoA [BSU08060] and acoB [BSU08070] and acoC [BSU08080] and acoL [BSU08090])

Coenzymes and prosthetic groups
1. 1 4 dihydroxy 2 naphthoate octaprenyltransferase (DHNAOT7)
   1,4-Dihydroxy-2-naphthoate + All-trans-Heptaprenyl diphosphate + NAD+ => 2 Demethylmenaquinone 7 + CO2 + NADH + Diphosphate  (cytosol)
   Genes: menA [BSU38490]
2. S adenosylmethione2 demthylmenaquinone methyltransferase  menaquinone 7 (AMMQT7)
   2 Demethylmenaquinone 7 + S-Adenosyl-L-methionine + NADPH => S-Adenosyl-L-homocysteine + Menaquinol 7 + NADP+  (cytosol)
   Genes: menG [BSU22750]

Purine metabolism (De novo)
1. Phosphoribosylaminoimidazole carboxylase  ATP dependent (AIRC1)
   5-amino-1-(5-phospho-D-ribosyl)imidazole + ATP + CO2 + H2O => 5-amino-1-(5-phospho-D-ribosyl)imidazole-4-carboxylate + ADP + 2 H+ + Phosphate  (cytosol)
   Genes: purE [BSU06420] and purK [BSU06430]

Biomass and maintenance functions
1. ATP maintenance requirement (ATPM), EC 3.6.1.5, 3.6.3.34, 3.6.3.20, 3.6.3.53, 3.6.3.8, 3.6.3.32, 3.6.4.12, 3.6.3.48, 3.6.3.40, 3.6.3.9, 3.6.3.23, 3.6.3.22, 3.6.3.54, 3.6.3.1, 3.6.1.8, 3.6.3.29, 3.6.3.17, 3.6.3.50, 3.6.3.39, 3.6.3.19, 3.6.3.4, 3.6.3.35, 3.6.3.16, 3.6.4.4, 3.6.3.37, 3.6.4.8, 3.6.3.31, 3.6.3.6, 3.6.4.5, 3.6.3.52, 3.6.3.2, 3.6.3.14, 3.6.3.51, 3.6.3.25, 3.6.3.38, 3.6.3.33, 3.6.3.43, 3.6.4.10, 3.6.4.13, 3.6.3.3, 3.6.3.10, 3.6.3.24, 3.6.3.44, 3.6.3.15, 3.6.3.5, 3.6.1.3, 3.6.1.15, 3.6.4.2, 3.6.4.3, 3.6.3.42, 3.6.3.11, 3.6.3.28, 3.6.3.30, 3.6.4.1, 3.6.4.11, 3.6.3.47, 3.6.4.6, 3.6.3.36, 3.6.3.21, 3.6.3.12, 3.6.3.18, 3.6.3.26, 3.6.3.27, 3.6.3.7, 3.6.4.9, 3.6.4.7, 3.6.3.46, 3.6.3.41, 3.6.3.49
   ATP + H2O => ADP + H+ + Phosphate  (cytosol)
2. B subtilis biomass  demand (BIOMASS_BS_10)
   0.000367 10-Formyltetrahydrofolate + 0.266902 L-Alanine + 0.00467 AMP + 0.193021 L-Arginine + 0.147987 L-Asparagine + 0.148014 L-Aspartate + 105.053 ATP + 0.003205 Calcium + 5e-06 Cardiolipin B subtilis + 0.000251 CDP + 0.001042 CMP + 0.038902 CTP + 0.05699 L-Cysteine + 0.00011 Diglucosyl 1 2 diacylglycerol + 0.022982 DATP + 0.01738 DCTP + 0.017398 DGTP + 0.022899 DTTP + 0.00345 Iron (Fe3+) + 0.00018 GDP + 0.260335 L-Glutamine + 0.260378 L-Glutamate + 0.408288 Glycine + 0.000503 GMP + 0.003624 Glycerol teichoic acid n45 unlinked unsubstituted + 0.002347 Glycerol teichoic acid n45 unlinked D ala substituted + 0.001819 Glycerol teichoic acid n45 unlinked glucose substituted + 0.062667 GTP + 105 H2O + 0.081739 L-Histidine + 0.269905 L-Isoleucine + 0.706312 Potassium + 0.346445 L-Leucine + 7e-06 Lipoteichoic acid n24 linked glucose substituted + 6e-06 Lipoteichoic acid n24 linked N acetyl D glucosamine + 1.8e-05 Lipoteichoic acid n24 linked D alanine substituted + 1.5e-05 Lipoteichoic acid n24 linked unsubstituted + 0.323093 L-Lysine + 2.2e-05 Lysylphophatidylglycerol + 8.6e-05 Monoglucosyl 1 2 diacylglycerol + 0.113326 L-Methionine + 0.101714 Magnesium + 0.000266 Menaquinol 7 + 0.016164 NAD+ + 0.000934 NADP+ + 0.000216 NADPH + 0.101817 Peptidoglycan subunit of Bacillus subtilis + 0.000176 Phosphatidylglycerol B subtils + 0.175939 L-Phenylalanine + 0.000918 Diphosphate + 0.160642 L-Proline + 0.00056 Phosphatidylethanolamine B subtilis + 0.216213 L-Serine + 6.6e-05 Triglucosyl 1 2 diacylglycerol + 0.003112 Minor teichoic acid acetylgalactosamine glucose phosphate n30 + 0.186317 L-Threonine + 0.054336 L-Tryptophan + 0.110824 L-Tyrosine + 0.041501 UTP + 0.306734 L-Valine => 104.997 ADP + 105 H+ + 104.986 Phosphate  (cytosol)

Glycerolipid metabolism
1. Alcohol dehydrogenase  glycerol  NADP (ALCD19y), EC 1.1.1.372, 1.1.1.72, 1.1.1.21, 1.1.1.2
   D-Glyceraldehyde + H+ + NADPH => Glycerol + NADP+  (cytosol)
   Genes: akrN [BSU09530] or iolS [BSU39780]

Oxidative Phosphorylation
1. ATP synthase (four protons for one ATP) (ATPS4r), EC 3.6.3.14
   ADP [cytosol] + 4 H+ [extracellular space] + Phosphate [cytosol] => ATP [cytosol] + H2O [cytosol] + 3 H+ [cytosol]
   Genes: atpI [BSU36880] and atpB [BSU36870] and atpE [BSU36860] and atpF [BSU36850] and atpH [BSU36840] and atpA [BSU36830] and atpG [BSU36820] and atpD [BSU36810] and atpC [BSU36800]
2. Thioredoxin reductase (NADPH) (TRDR), EC 1.8.1.9, 1.6.4.5
   H+ + NADPH + Oxidized thioredoxin => NADP+ + Reduced thioredoxin  (cytosol)
   Genes: trxB [BSU34790] or trxBB [BSU32110] or ffoR [BSU03270]

Nucleotide Metabolism
1. CTP synthase  NH3 (CTPS1), EC 6.3.4.2
   ATP + Ammonium + UTP => ADP + CTP + 2 H+ + Phosphate  (cytosol)
   Genes: pyrG [BSU37150]
2. 5-Methylcytosine aminohydrolase (MCSNAH), EC 3.5.4.1
   Ammonium + Thymine => 5-Methylcytosine + H2O + H+  (cytosol)
   Genes: tadA [BSU00180]

ROS Detoxification
1. Catalase (CAT), EC 1.11.1.21, 1.11.1.6
   2 Hydrogen peroxide => 2 H2O + O2  (cytosol)
   Genes: katA [BSU08820] or katE [BSU39050] or katX [BSU38630]

Cholesterol metabolism
1. Farnesyltranstransferase (FRTT), EC 2.5.1.29
   Farnesyl diphosphate + Isopentenyl diphosphate => Geranylgeranyl diphosphate + Diphosphate  (cytosol)

Purine metabolism
1. Deoxyguanosine kinase (DGNSK), EC 2.7.1.74, 2.7.1.145, 2.7.1.113
   ATP + Deoxyguanosine => ADP + DGMP + H+  (cytosol)
   Genes: dgk [BSU00150]
2. Deoxyadenosine kinase (DADNK), EC 2.7.1.74, 2.7.1.145, 2.7.1.76
   ATP + Deoxyadenosine => ADP + DAMP + H+  (cytosol)
   Genes: dck [BSU00140] Closed in the default model.

Terpenoid backbone biosynthesis
1. Geranylgeranyltranstransferase (GGTT), EC 2.5.1.81
   Geranylgeranyl diphosphate + Isopentenyl diphosphate => All trans Pentaprenyl diphosphate + Diphosphate  (cytosol)
2. Trans pentaprenyltranstransferase (PPTT), EC 2.5.1.-
   Isopentenyl diphosphate + All trans Pentaprenyl diphosphate => All trans Hexaprenyl diphosphate + Diphosphate  (cytosol)

Folate biosynthesis
1. Dihydroneopterin aldolase (DHNPA_1)
   Dihydroneopterin => 2 Amino 4 hydroxy 6 hydroxymethyl 7 8 dihydropteridine + Glycolaldehyde  (cytosol)
   Genes: folB [BSU00780]

Butanoate metabolism
1. HCO3 equilibration reaction (HCO3E), EC 4.2.1.1
   CO2 + H2O => H+ + Bicarbonate  (cytosol)

Teichoic acid biosynthesis
1. Glycerol-3-phosphate cytidylyltransferase (G3PCT), EC 2.7.7.39
   CTP + Glycerol 3-phosphate + H+ => CDPglycerol + Diphosphate  (cytosol)
   Genes: tagD [BSU35740]
2. Trans-hexaprenyltranstransferase (HEXTT), EC 2.5.1.-
   All trans Hexaprenyl diphosphate + Isopentenyl diphosphate => All-trans-Heptaprenyl diphosphate + Diphosphate  (cytosol)
   Genes: hepS [BSU22760] and hepT [BSU22740]

Glycerophospholipid metabolism
1. Glycerol 3 phosphate dehydrogenase  NAD (G3PD1ir), EC 1.1.1.8, 1.1.1.94
   Dihydroxyacetone phosphate + H+ + NADH => Glycerol 3-phosphate + NAD+  (cytosol)
   Genes: gpsA [BSU22830]

Glutamate metabolism
1. Glutamine synthetase (GLNS), EC 6.3.1.2
   ATP + L-Glutamate + Ammonium => ADP + L-Glutamine + H+ + Phosphate  (cytosol)
   Genes: glnA [BSU17460]
2. Glutamate dehydrogenase  NAD (GLUDxi), EC 1.4.1.3, 1.4.1.2, 1.4.1.4
   L-Glutamate + H2O + NAD+ => 2-Oxoglutarate + H+ + NADH + Ammonium  (cytosol)
   Genes: gudB [BSU22960] or rocG [BSU37790]

Glyoxylate and dicarboxylate metabolism
1. Glycolate oxidase (GLYCTO1), EC 1.1.3.15
   Glycolate + O2 => Glyoxylate + Hydrogen peroxide  (cytosol)
   Genes: glcD [BSU28680]
2. Glyoxylate oxidase (GLXO1)
   Glyoxylate + H2O + NAD+ => 2 H+ + NADH + Oxalate  (cytosol)
   Genes: dhaS [BSU19310] or aldY [BSU38830] or aldX [BSU39860]

Anaplerotic Reactions
1. Malic enzyme (NADP) (ME2), EC 1.1.1.40
   L-Malate + NADP+ => CO2 + NADPH + Pyruvate  (cytosol)
   Genes: maeB [BSU29220]
2. Inorganic diphosphatase (PPA), EC 3.6.1.1
   H2O + Diphosphate => H+ + 2 Phosphate  (cytosol)
   Genes: ppaC [BSU40550]

Pyrimidine metabolism
1. Pyrimidine-nucleoside phosphorylase (cytosine) (PYNP1), EC 2.4.2.2
   Cytosine + Alpha-D-Ribose 1-phosphate => Cytidine + Phosphate  (cytosol)
   Genes: pdp [BSU39400]

Nucleotides
1. Sulfate adenylyltransferase (SADT), EC 2.7.7.4
   ATP + H+ + Sulfate => Adenosine 5'-phosphosulfate + Diphosphate  (cytosol)
   Genes: sat [BSU15590]

Carbohydrates and related molecules
1. Succinate dehydrogenase (SUCD5_BS)
   FADH2 [cytosol] + 2 H+ [extracellular space] + Menaquinone 7 [cytosol] => FAD [cytosol] + 2 H+ [cytosol] + Menaquinol 7 [cytosol]
   Genes: sdhC [BSU28450] and sdhA [BSU28440] and sdhB [BSU28430]

Photorespiration/Glyoxylate Degredation
1. Oxalate decarboxylase (OXADC), EC 4.1.1.2
   H+ + Oxalate => CO2 + Formate  (cytosol)
   Genes: oxdC [BSU33240] or oxdD [BSU18670]

Phosphate and sulfur
1. Sulfite reductase  NADPH2 (SULR_1), EC 1.8.1.2
   4 H+ + 3 NADPH + Sulfite => 3 H2O + Hydrogen sulfide + 3 NADP+  (cytosol)
   Genes: cysI [BSU33430] or cysJ [BSU33440]

Aminosugars metabolism
1. UDP N acetylglucosamine 4 epimerase (UAG4E), EC 5.1.3.7, 5.1.3.2
   UDP-N-acetyl-D-glucosamine => UDP N acetyl D galactosamine  (cytosol)
   Genes: ytcB [BSU30870] or galE [BSU38860]